agita_genomic (mishakula-group/Dechloromonas_agitata_GSM): p-cymene degradation to p-cumate
Organism: an organism or community that the file does not name
5 reactions and 3 genes.

1. Benzaldehyde:NAD+ oxidoreductase, EC 1.2.1.29
   H2O-c0 + NAD-c0 + Benzaldehyde-c0 ⇌ 2 H+-c0 + NADH-c0 + Benzoate-c0  (cytosol)
   Genes: NZ_KI912532_1_1338042_1336603 or NZ_KI912532_1_1972421_1970919
   KEGG R01419, R01486; MetaNetX MNXR96365

2. Gentisate aldehyde:NAD+ oxidoreductase, EC 1.2.1.29
   H2O-c0 + NAD-c0 + Gentisate aldehyde-c0 ⇌ 2 H+-c0 + NADH-c0 + Gentisate-c0  (cytosol)
   Genes: NZ_KI912532_1_1338042_1336603 or NZ_KI912532_1_1972421_1970919
   KEGG R02655; MetaNetX MNXR105348

3. 4-Hydroxyphenylacetaldehyde:NAD+ oxidoreductase, EC 1.2.1.29
   H2O-c0 + NAD-c0 + 4-Hydroxyphenylacetaldehyde-c0 ⇌ 2 H+-c0 + NADH-c0 + 4-Hydroxyphenylacetate-c0  (cytosol)
   Genes: NZ_KI912532_1_1338042_1336594 or NZ_KI912532_1_1972421_1970919
   MetaNetX MNXR95004

4. 3,4-Dihydroxyphenylacetaldehyde:NAD+ oxidoreductase, EC 1.2.1.29
   H2O-c0 + NAD-c0 + Protocatechuatealdehyde-c0 ⇌ 2 H+-c0 + NADH-c0 + Homoprotocatechuate-c0  (cytosol)
   Genes: NZ_KI912532_1_1338042_1336603 or NZ_KI912532_1_1972421_1970919
   KEGG R03300; MetaNetX MNXR94831

5. p-cumic aldehyde:NAD+ oxidoreductase, EC 1.2.1.29
   H2O-c0 + NAD-c0 + Cuminaldehyde ⇌ 2 H+-c0 + NADH-c0 + p-Cumate  (cytosol)
   Genes: NZ_KI912532_1_1338042_1336603 or NZ_KI912532_1_1972421_1970919
   KEGG R05235; MetaNetX MNXR109411

Genes: NZ_KI912532_1_1338042_1336603, NZ_KI912532_1_1972421_1970919, NZ_KI912532_1_1338042_1336594